# Biosynthesis of secondary metabolites - Edwardsiella sp. EA181011 (part 2 of 2)
KEGG pathway edw01110
Organism: Edwardsiella sp. EA181011 (Prokaryotes > Bacteria > Enterobacteria > Edwardsiella)
Projected from a reference pathway through KEGG orthologs, so not all of it need apply to this organism.
Only part of this genome's gene assignments is listed here.

## Further reactions
- L-Lysine <=> Cadaverine. L-Lysine <=> Cadaverine + CO2 (R00462, EC 4.1.1.18). Catalysed by lysine decarboxylase: QY76_05325, QY76_16540.
- L-Glutamate + L-Cysteine => gamma-L-Glutamyl-L-cysteine. ATP + L-Glutamate + L-Cysteine <=> ADP + Orthophosphate + gamma-L-Glutamyl-L-cysteine (R00894, EC 6.3.2.2). Catalysed by glutamate---cysteine ligase: QY76_06055.
- trans,trans-Farnesyl diphosphate <=> di-trans,poly-cis-Undecaprenyl diphosphate. trans,trans-Farnesyl diphosphate + 8 Isopentenyl diphosphate <=> di-trans,poly-cis-Undecaprenyl diphosphate + 8 Diphosphate (R06447, EC 2.5.1.31). Catalysed by undecaprenyl diphosphate synthase: QY76_16615.
- trans,trans-Farnesyl diphosphate <=> all-trans-Octaprenyl diphosphate. trans,trans-Farnesyl diphosphate + 5 Isopentenyl diphosphate <=> all-trans-Octaprenyl diphosphate + 5 Diphosphate (R09248, EC 2.5.1.90). Catalysed by octaprenyl-diphosphate synthase: QY76_00960.
- Acyl-carrier protein + Malonyl-CoA <=> Malonyl-[acyl-carrier protein]. Malonyl-CoA + Acyl-carrier protein <=> CoA + Malonyl-[acyl-carrier protein] (R01626, EC 2.3.1.39). Catalysed by [acyl-carrier-protein] S-malonyltransferase: QY76_09740.
- Acetyl-CoA <=> Malonyl-CoA. ATP + Acetyl-CoA + HCO3- <=> ADP + Orthophosphate + Malonyl-CoA (R00742, EC 6.4.1.2). Catalysed by acetyl-CoA carboxylase, biotin carboxylase subunit: QY76_04895; acetyl-CoA carboxylase carboxyl transferase subunit alpha: QY76_16560; acetyl-CoA carboxylase carboxyl transferase subunit beta: QY76_08295; acetyl-CoA carboxylase biotin carboxyl carrier protein: QY76_04900.
- Acetate <=> Acetyl-CoA. ATP + Acetate + CoA <=> AMP + Diphosphate + Acetyl-CoA (R00235, EC 6.2.1.1). Catalysed by acetyl-CoA synthetase: QY76_01855.
- cis-beta-D-Glucosyl-2-hydroxycinnamate <=> cis-2-Hydroxycinnamate. cis-beta-D-Glucosyl-2-hydroxycinnamate + H2O <=> cis-2-Hydroxycinnamate + D-Glucose (R04998, EC 3.2.1.21). Catalysed by beta-glucosidase: QY76_02660, QY76_05995, QY76_08505.
- Malonyl-CoA <=> Dodecanoyl-[acyl-carrier protein]. Malonyl-CoA + Acetyl-CoA <=> Dodecanoyl-[acyl-carrier protein] (R11671). Catalysed by 3-oxoacyl-[acyl-carrier protein] reductase: fabG (QY76_09745), fabG (QY76_16065); [acyl-carrier-protein] S-malonyltransferase: QY76_09740.
- L-Aspartate <=> Oxaloacetate. L-Aspartate + 2-Oxoglutarate <=> Oxaloacetate + L-Glutamate (R00355, EC 2.6.1.1). Catalysed by aspartate aminotransferase: QY76_14065.
- Oxaloacetate <=> Phosphoenolpyruvate. ATP + Oxaloacetate <=> ADP + Phosphoenolpyruvate + CO2 (R00341, EC 4.1.1.49). Catalysed by phosphoenolpyruvate carboxykinase (ATP): QY76_04090.
- Phosphoenolpyruvate + Glycerone <=> Pyruvate + Glycerone phosphate (R01012, EC 2.7.1.121). Catalysed by phosphoenolpyruvate---glycerone phosphotransferase subunit DhaK: QY76_14635.
- Pyruvate <=> Phosphoenolpyruvate. ATP + Pyruvate + H2O <=> AMP + Phosphoenolpyruvate + Orthophosphate (R00199, EC 2.7.9.2). Catalysed by pyruvate, water dikinase: QY76_11250.
- Pyruvate <=> Phosphoenolpyruvate. ATP + Pyruvate <=> ADP + Phosphoenolpyruvate (R00200, EC 2.7.1.40). Catalysed by pyruvate kinase: QY76_11020, QY76_12685.
- Pyruvate <=> Acetyl-CoA. Pyruvate + CoA + NAD+ <=> Acetyl-CoA + CO2 + NADH + H+ (R00209, EC 1.2.1.104). Catalysed by pyruvate dehydrogenase E1 component: aceE (QY76_16990); dihydrolipoyl dehydrogenase: QY76_03160, QY76_16980; pyruvate dehydrogenase E2 component (dihydrolipoyllysine-residue acetyltransferase): aceF (QY76_16985).
- 4-Coumarate <=> 4-Hydroxystyrene. 4-Coumarate <=> 4-Hydroxystyrene + CO2 (R02952, EC 4.1.1.102). Catalysed by flavin prenyltransferase: QY76_08320.
- Sinapyl alcohol <=> Syringyl lignin (R03919, EC 1.11.1.21). Catalysed by catalase-peroxidase: QY76_15725.
- L-Tyrosine <=> 3-(4-Hydroxyphenyl)pyruvate. L-Tyrosine + 2-Oxoglutarate <=> 3-(4-Hydroxyphenyl)pyruvate + L-Glutamate (R00734, EC 2.6.1.1, 2.6.1.9). Catalysed by aspartate aminotransferase: QY76_14065; histidinol-phosphate aminotransferase: QY76_08950.
- Coniferyl alcohol <=> Guaiacyl lignin (R02596, EC 1.11.1.21). Catalysed by catalase-peroxidase: QY76_15725.
- 4-Coumaryl alcohol <=> p-Hydroxyphenyl lignin (R04007, EC 1.11.1.21). Catalysed by catalase-peroxidase: QY76_15725.
- Dimethylallyl diphosphate <=> tRNA containing 6-isopentenyladenosine. Dimethylallyl diphosphate + tRNA adenine <=> Diphosphate + tRNA containing 6-isopentenyladenosine (R01122, EC 2.5.1.75). Catalysed by tRNA dimethylallyltransferase: miaA (QY76_01145).
- Dimethylallyl diphosphate <=> 1-Hydroxy-2-methyl-2-butenyl 4-diphosphate. Dimethylallyl diphosphate + 2 Oxidized ferredoxin + H2O <=> 1-Hydroxy-2-methyl-2-butenyl 4-diphosphate + 2 Reduced ferredoxin + 2 H+ (R08210, EC 1.17.7.4). Catalysed by 4-hydroxy-3-methylbut-2-en-1-yl diphosphate reductase: ispH.
- Menaquinone <=> Menaquinol. Menaquinone + H+ + NADH <=> Menaquinol + NAD+ (R02964, EC 1.6.5.2). Catalysed by NAD(P)H dehydrogenase (quinone): QY76_08635.
- 2,3-Dihydroxybenzoate <=> Enterochelin. 6 ATP + 3 2,3-Dihydroxybenzoate + 3 L-Serine <=> Enterochelin + 6 AMP + 6 Diphosphate (R07644, EC 6.3.2.14). Catalysed by enterobactin synthetase component D / holo-[acyl-carrier protein] synthase: QY76_10140.
- Phylloquinol <=> Phylloquinone. Phylloquinone + NADH + H+ <=> Phylloquinol + NAD+ (R03816, EC 1.6.5.2). Catalysed by NAD(P)H dehydrogenase (quinone): QY76_08635.
- L-Valine <=> 3-Methyl-2-oxobutanoic acid. L-Valine + Pyruvate <=> 3-Methyl-2-oxobutanoic acid + L-Alanine (R01215, EC 2.6.1.66). Catalysed by valine--pyruvate aminotransferase: avtA (QY76_02725); alanine-synthesizing transaminase: QY76_08410.
- 2-Oxoglutarate <=> Succinyl-CoA. 2-Oxoglutarate + CoA + NAD+ <=> Succinyl-CoA + CO2 + NADH + H+ (R08549, EC 1.2.1.105). Catalysed by 2-oxoglutarate dehydrogenase E1 component: QY76_07600; dihydrolipoyl dehydrogenase: QY76_03160, QY76_16980; 2-oxoglutarate dehydrogenase E2 component (dihydrolipoamide succinyltransferase): QY76_07605.
- L-Glutamate <=> 2-Oxoglutarate. 2 L-Glutamate + NADP+ <=> L-Glutamine + 2-Oxoglutarate + NADPH + H+ (R00114, EC 1.4.1.13). Catalysed by glutamate synthase (NADPH) small chain: QY76_00270.
- L-Glutamate <=> L-Glutamyl 5-phosphate. ATP + L-Glutamate <=> ADP + L-Glutamyl 5-phosphate (R00239, EC 2.7.2.11). Catalysed by glutamate 5-kinase: QY76_16355.
- L-Glutamate <=> N-Acetyl-L-glutamate. Acetyl-CoA + L-Glutamate <=> CoA + N-Acetyl-L-glutamate (R00259, EC 2.3.1.1). Catalysed by amino-acid N-acetyltransferase: QY76_16755.
- N-Acetyl-L-glutamate <=> N-Acetyl-L-glutamate 5-phosphate. ATP + N-Acetyl-L-glutamate <=> ADP + N-Acetyl-L-glutamate 5-phosphate (R02649, EC 2.7.2.8). Catalysed by acetylglutamate kinase: QY76_03145.
- Uroporphyrinogen I <=> Coproporphyrinogen I. Uroporphyrinogen I <=> Coproporphyrinogen I + 4 CO2 (R04972, EC 4.1.1.37). Catalysed by uroporphyrinogen decarboxylase: hemE.
- 3-Phospho-D-glycerate <=> 3-Phospho-D-glyceroyl phosphate. ATP + 3-Phospho-D-glycerate <=> ADP + 3-Phospho-D-glyceroyl phosphate (R01512, EC 2.7.2.3). Catalysed by phosphoglycerate kinase: QY76_05550.
- 3-Phospho-D-glycerate <=> 3-Phosphonooxypyruvate. 3-Phospho-D-glycerate + NAD+ <=> 3-Phosphonooxypyruvate + NADH + H+ (R01513, EC 1.1.1.95). Catalysed by D-3-phosphoglycerate dehydrogenase / 2-oxoglutarate reductase: QY76_05585.
- L-Serine <=> Pyruvate. L-Serine <=> Pyruvate + Ammonia (R00220, EC 4.3.1.17, 4.3.1.19). Catalysed by L-serine dehydratase: QY76_09085, QY76_11060; threonine dehydratase: QY76_02395, QY76_15715.
- L-Serine <=> O-Phospho-L-serine. O-Phospho-L-serine + H2O <=> L-Serine + Orthophosphate (R00582, EC 3.1.3.3). Catalysed by phosphoserine phosphatase: serB (QY76_00210).
- O-Phospho-L-serine <=> 3-Phosphonooxypyruvate. O-Phospho-L-serine + 2-Oxoglutarate <=> 3-Phosphonooxypyruvate + L-Glutamate (R04173, EC 2.6.1.52). Catalysed by phosphoserine aminotransferase: QY76_09430.
- L-Serine <=> L-Cysteine. L-Serine + Hydrogen sulfide <=> L-Cysteine + H2O (R00891, EC 4.2.1.22). Catalysed by cystathionine beta-synthase: QY76_10590.
- L-Serine <=> L-Cystathionine. L-Serine + L-Homocysteine <=> L-Cystathionine + H2O (R01290, EC 4.2.1.22). Catalysed by cystathionine beta-synthase: QY76_10590.
- L-Cystathionine <=> L-Cysteine. L-Cystathionine + H2O <=> L-Cysteine + Ammonia + 2-Oxobutanoate (R01001, EC 4.4.1.1). Catalysed by cystathionine gamma-lyase: QY76_10585.
- L-Cystathionine <=> L-Homocysteine. L-Cystathionine + H2O <=> L-Homocysteine + Ammonia + Pyruvate (R01286, EC 4.4.1.13). Catalysed by cysteine-S-conjugate beta-lyase: QY76_12780.
- L-Homocysteine <=> L-Methionine. 5-Methyltetrahydrofolate + L-Homocysteine <=> Tetrahydrofolate + L-Methionine (R00946, EC 2.1.1.13). Catalysed by 5-methyltetrahydrofolate--homocysteine methyltransferase: metH (QY76_01805).
- 2-(2'-Methylthio)ethylmalic acid <=> 3-(2'-Methylthio)ethylmalic acid (R08620, EC 4.2.1.170). Catalysed by 3-isopropylmalate/(R)-2-methylmalate dehydratase large subunit: QY76_10355, QY76_17185.
- 2-Oxo-5-methylthiopentanoic acid <=> Homomethionine. 2-Oxo-5-methylthiopentanoic acid + L-Amino acid <=> Homomethionine + 2-Oxo acid (R08622, EC 2.6.1.-). Catalysed by branched-chain amino acid aminotransferase: QY76_02405.
- L-Homocysteine <=> L-Methionine. 5-Methyltetrahydropteroyltri-L-glutamate + L-Homocysteine <=> Tetrahydropteroyltri-L-glutamate + L-Methionine (R04405, EC 2.1.1.14). Catalysed by 5-methyltetrahydropteroyltriglutamate--homocysteine methyltransferase: QY76_02130.
- D-Glycerate <=> 2-Phospho-D-glycerate. D-Glycerate + ATP <=> 2-Phospho-D-glycerate + ADP (R08572, EC 2.7.1.165). Catalysed by glycerate 2-kinase: QY76_03865.
- 2-Phospho-D-glycerate <=> Phosphoenolpyruvate. 2-Phospho-D-glycerate <=> Phosphoenolpyruvate + H2O (R00658, EC 4.2.1.11). Catalysed by enolase 1/2/3: eno (QY76_06955), QY76_08740.
- 2-Phospho-D-glycerate <=> 3-Phospho-D-glycerate (R01518, EC 5.4.2.11, 5.4.2.12). Catalysed by 2,3-bisphosphoglycerate-dependent phosphoglycerate mutase: gpmA (QY76_07705); 2,3-bisphosphoglycerate-independent phosphoglycerate mutase: QY76_03280; 2,3-bisphosphoglycerate-dependent phosphoglycerate mutase: QY76_00180.
- Ammonia <=> Carbamoyl phosphate. ATP + Ammonia + HCO3- <=> ADP + Carbamoyl phosphate + H2O (R00150, EC 2.7.2.2). Catalysed by carbamate kinase: QY76_04645.
- Ammonia <=> L-Glutamine. L-Glutamine + H2O <=> L-Glutamate + Ammonia (R00256, EC 3.5.1.2, 6.3.5.5). Catalysed by glutaminase: QY76_01545, QY76_05980; carbamoyl-phosphate synthase large subunit: carB; carbamoyl-phosphate synthase small subunit: QY76_17315.
- L-Proline <=> (S)-1-Pyrroline-5-carboxylate. L-Proline + NAD+ <=> (S)-1-Pyrroline-5-carboxylate + NADH + H+ (R01248, EC 1.5.1.2). Catalysed by pyrroline-5-carboxylate reductase: QY76_03490.
- L-Proline <=> (S)-1-Pyrroline-5-carboxylate. L-Proline + NADP+ <=> (S)-1-Pyrroline-5-carboxylate + NADPH + H+ (R01251, EC 1.5.1.2). Catalysed by pyrroline-5-carboxylate reductase: QY76_03490.
- ATP + Glycerol <=> ADP + sn-Glycerol 3-phosphate (R00847, EC 2.7.1.30). Catalysed by glycerol kinase: glpK (QY76_03375).
- Phosphatidate <=> CDP-diacylglycerol. CDP-diacylglycerol + H2O <=> CMP + Phosphatidate (R01797, EC 3.6.1.26). Catalysed by CDP-diacylglycerol pyrophosphatase: QY76_03625.
- CDP-diacylglycerol <=> Phosphatidylserine. CDP-diacylglycerol + L-Serine <=> CMP + Phosphatidylserine (R01800, EC 2.7.8.8). Catalysed by CDP-diacylglycerol---serine O-phosphatidyltransferase: pssA (QY76_00105).
- Phosphatidylserine <=> Phosphatidylethanolamine. Phosphatidylserine <=> Phosphatidylethanolamine + CO2 (R02055, EC 4.1.1.65). Catalysed by phosphatidylserine decarboxylase: QY76_01205.
- Phosphatidate <=> CDP-diacylglycerol. CTP + Phosphatidate <=> Diphosphate + CDP-diacylglycerol (R01799, EC 2.7.7.41). Catalysed by phosphatidate cytidylyltransferase: cdsA (QY76_16610).
- Phosphatidate <=> 1-Acyl-sn-glycerol 3-phosphate. Phosphatidate + CoA <=> 1-Acyl-sn-glycerol 3-phosphate + Acyl-CoA (R02241, EC 2.3.1.51). Catalysed by 1-acyl-sn-glycerol-3-phosphate acyltransferase: QY76_01815.
- 1,2-Diacyl-sn-glycerol <=> Phosphatidate. ATP + 1,2-Diacyl-sn-glycerol <=> ADP + Phosphatidate (R02240, EC 2.7.1.107). Catalysed by diacylglycerol kinase (ATP): QY76_01735.
- Phosphatidylcholine <=> (9Z,12Z,15Z)-Octadecatrienoic acid. Phosphatidylcholine + H2O <=> 1-Acyl-sn-glycero-3-phosphocholine + (9Z,12Z,15Z)-Octadecatrienoic acid (R07859, EC 3.1.1.4). Catalysed by phospholipase A1/A2: QY76_02190.
- Phosphatidylcholine <=> (9Z,12Z,15Z)-Octadecatrienoic acid. Phosphatidylcholine + H2O <=> 2-Acyl-sn-glycero-3-phosphocholine + (9Z,12Z,15Z)-Octadecatrienoic acid (R07860, EC 3.1.1.32). Catalysed by phospholipase A1/A2: QY76_02190.
- ADP <=> ATP. ATP + NDP <=> ADP + Nucleoside triphosphate (R00331, EC 2.7.4.6). Catalysed by nucleoside-diphosphate kinase: QY76_06315.
- L-Glutamate 5-semialdehyde <=> L-Glutamyl 5-phosphate. L-Glutamate 5-semialdehyde + Orthophosphate + NADP+ <=> L-Glutamyl 5-phosphate + NADPH + H+ (R03313, EC 1.2.1.41). Catalysed by glutamate-5-semialdehyde dehydrogenase: QY76_16350.
- N-Acetyl-L-glutamate 5-semialdehyde <=> N-Acetyl-L-glutamate 5-phosphate. N-Acetyl-L-glutamate 5-semialdehyde + Orthophosphate + NADP+ <=> N-Acetyl-L-glutamate 5-phosphate + NADPH + H+ (R03443, EC 1.2.1.38). Catalysed by N-acetyl-gamma-glutamyl-phosphate reductase: QY76_03140.
- L-Ornithine <=> Putrescine. L-Ornithine <=> Putrescine + CO2 (R00670, EC 4.1.1.17). Catalysed by ornithine decarboxylase: QY76_01585, QY76_05335.
- sn-Glycerol 3-phosphate <=> Glycerone phosphate. sn-Glycerol 3-phosphate + NAD+ <=> Glycerone phosphate + NADH + H+ (R00842, EC 1.1.1.94). Catalysed by glycerol-3-phosphate dehydrogenase (NAD(P)+): QY76_03300.
- sn-Glycerol 3-phosphate <=> Glycerone phosphate. sn-Glycerol 3-phosphate + NADP+ <=> Glycerone phosphate + NADPH + H+ (R00844, EC 1.1.1.94). Catalysed by glycerol-3-phosphate dehydrogenase (NAD(P)+): QY76_03300.
- sn-Glycerol 3-phosphate <=> Glycerone phosphate. sn-Glycerol 3-phosphate + FAD <=> Glycerone phosphate + FADH2 (R00848, EC 1.1.5.3). Catalysed by glycerol-3-phosphate dehydrogenase: glpD (QY76_03920), QY76_05045; glycerol-3-phosphate dehydrogenase subunit B: QY76_05050; glycerol-3-phosphate dehydrogenase subunit C: glpC (QY76_05055).
- sn-Glycerol 3-phosphate <=> 1-Acyl-sn-glycerol 3-phosphate. sn-Glycerol 3-phosphate + Acyl-CoA <=> 1-Acyl-sn-glycerol 3-phosphate + CoA (R00851, EC 2.3.1.15). Catalysed by glycerol-3-phosphate O-acyltransferase: QY76_01740.
- sn-Glycerol 3-phosphate <=> 1-Acyl-sn-glycerol 3-phosphate. Acyl phosphate + sn-Glycerol 3-phosphate <=> 1-Acyl-sn-glycerol 3-phosphate + Orthophosphate (R12241, EC 2.3.1.275). Catalysed by acyl phosphate:glycerol-3-phosphate acyltransferase: QY76_00615.
- D-Ribulose 5-phosphate <=> D-Xylulose 5-phosphate (R01529, EC 5.1.3.1). Catalysed by ribulose-phosphate 3-epimerase: QY76_04190.
- 2-Polyprenyl-6-methoxy-1,4-benzoquinone <=> 2-Polyprenyl-3-methyl-6-methoxy-1,4-benzoquinone. 2-Polyprenyl-6-methoxy-1,4-benzoquinone + S-Adenosyl-L-methionine <=> 2-Polyprenyl-3-methyl-6-methoxy-1,4-benzoquinone + S-Adenosyl-L-homocysteine (R08774). Catalysed by demethylmenaquinone methyltransferase / 2-methoxy-6-polyprenyl-1,4-benzoquinol methylase: ubiE.
- 2-Polyprenyl-3-methyl-6-methoxy-1,4-benzoquinone <=> 2-Polyprenyl-3-methyl-5-hydroxy-6-methoxy-1,4-benzoquinone. 2-Polyprenyl-3-methyl-6-methoxy-1,4-benzoquinone + Reduced acceptor + Oxygen <=> 2-Polyprenyl-3-methyl-5-hydroxy-6-methoxy-1,4-benzoquinone + Acceptor + H2O (R08775, EC 1.14.13.-). Catalysed by 3-demethoxyubiquinol 3-hydroxylase: ubiF.
- D-Fructose 6-phosphate <=> D-Fructose 1,6-bisphosphate. ATP + D-Fructose 6-phosphate <=> ADP + D-Fructose 1,6-bisphosphate (R00756, EC 2.7.1.11). Catalysed by 6-phosphofructokinase 1: QY76_03335.
- D-Fructose 1,6-bisphosphate <=> Glycerone phosphate + D-Glyceraldehyde 3-phosphate (R01068, EC 4.1.2.13). Catalysed by fructose-bisphosphate aldolase, class II: QY76_05555.
- D-Glyceraldehyde 3-phosphate <=> Glycerone phosphate (R01015, EC 5.3.1.1). Catalysed by triosephosphate isomerase (TIM): QY76_03340.
- D-Glyceraldehyde 3-phosphate <=> 3-Phospho-D-glyceroyl phosphate. D-Glyceraldehyde 3-phosphate + Orthophosphate + NAD+ <=> 3-Phospho-D-glyceroyl phosphate + NADH + H+ (R01061, EC 1.2.1.12). Catalysed by glyceraldehyde 3-phosphate dehydrogenase (phosphorylating): QY76_12505.
- D-Glyceraldehyde 3-phosphate + D-Fructose 6-phosphate <=> D-Erythrose 4-phosphate + D-Xylulose 5-phosphate. D-Fructose 6-phosphate + D-Glyceraldehyde 3-phosphate <=> D-Erythrose 4-phosphate + D-Xylulose 5-phosphate (R01067, EC 2.2.1.1). Catalysed by transketolase: QY76_05540, QY76_14020, QY76_14025.
- D-Glyceraldehyde 3-phosphate + Sedoheptulose 7-phosphate <=> D-Xylulose 5-phosphate + D-Ribose 5-phosphate. Sedoheptulose 7-phosphate + D-Glyceraldehyde 3-phosphate <=> D-Ribose 5-phosphate + D-Xylulose 5-phosphate (R01641, EC 2.2.1.1). Catalysed by transketolase: QY76_05540, QY76_14020, QY76_14025.
- D-Ribose 5-phosphate <=> 5-Phospho-alpha-D-ribose 1-diphosphate. ATP + D-Ribose 5-phosphate <=> AMP + 5-Phospho-alpha-D-ribose 1-diphosphate (R01049, EC 2.7.6.1). Catalysed by ribose-phosphate pyrophosphokinase: QY76_12950.
- D-Ribose 5-phosphate <=> D-Ribulose 5-phosphate (R01056, EC 5.3.1.6). Catalysed by ribose 5-phosphate isomerase A: QY76_05580; ribose 5-phosphate isomerase B: QY76_14655.
- D-Glyceraldehyde 3-phosphate + Sedoheptulose 7-phosphate <=> D-Erythrose 4-phosphate + D-Fructose 6-phosphate. Sedoheptulose 7-phosphate + D-Glyceraldehyde 3-phosphate <=> D-Erythrose 4-phosphate + D-Fructose 6-phosphate (R08575, EC 2.2.1.2). Catalysed by transaldolase: QY76_00045.
- D-Fructose 6-phosphate <=> D-Fructose 1,6-bisphosphate. D-Fructose 1,6-bisphosphate + H2O <=> D-Fructose 6-phosphate + Orthophosphate (R00762, EC 3.1.3.11). Catalysed by fructose-1,6-bisphosphatase II: QY76_03370; fructose-1,6-bisphosphatase I: QY76_00990.
- 2-Oxoadipate <=> Glutaryl-CoA. 2-Oxoadipate + CoA + NAD+ <=> Glutaryl-CoA + CO2 + NADH + H+ (R01933, EC 1.2.1.-). Catalysed by dihydrolipoyl dehydrogenase: QY76_03160, QY76_16980; 2-oxoglutarate dehydrogenase E2 component (dihydrolipoamide succinyltransferase): QY76_07605.
- Indole <=> L-Tryptophan. L-Serine + Indole <=> L-Tryptophan + H2O (R00674, EC 4.2.1.20). Catalysed by tryptophan synthase alpha chain: QY76_12300; tryptophan synthase beta chain: QY76_12295.
- L-Arginine <=> Agmatine. L-Arginine <=> Agmatine + CO2 (R00566, EC 4.1.1.19). Catalysed by arginine decarboxylase: QY76_05525.
- Agmatine <=> Putrescine. Agmatine + H2O <=> Putrescine + Urea (R01157, EC 3.5.3.11). Catalysed by agmatinase: QY76_05530.
- Prephenate <=> 3-(4-Hydroxyphenyl)pyruvate. Prephenate + NAD+ <=> 3-(4-Hydroxyphenyl)pyruvate + CO2 + NADH + H+ (R01728, EC 1.3.1.12). Catalysed by chorismate mutase / prephenate dehydrogenase: tyrA.
- Isocitrate <=> Oxalosuccinate. Isocitrate + NADP+ <=> Oxalosuccinate + NADPH + H+ (R01899, EC 1.1.1.42). Catalysed by isocitrate dehydrogenase: QY76_09975.
- Oxalosuccinate <=> 2-Oxoglutarate. Oxalosuccinate <=> 2-Oxoglutarate + CO2 (R00268, EC 1.1.1.42). Catalysed by isocitrate dehydrogenase: QY76_09975.
- (S)-Malate <=> Fumarate. (S)-Malate <=> Fumarate + H2O (R01082, EC 4.2.1.2). Catalysed by fumarate hydratase, class I: QY76_09670.
- D-Glucose 1-phosphate <=> alpha-D-Glucose 6-phosphate (R00959, EC 5.4.2.2). Catalysed by phosphoglucomutase: QY76_07490.
- alpha-D-Glucose 6-phosphate <=> beta-D-Glucose 6-phosphate (R02739, EC 5.1.3.15, 5.3.1.9). Catalysed by glucose-6-phosphate 1-epimerase: QY76_12510; glucose-6-phosphate isomerase: pgi (QY76_01795).
- beta-D-Glucose 6-phosphate <=> D-Glucono-1,5-lactone 6-phosphate. beta-D-Glucose 6-phosphate + NADP+ <=> D-Glucono-1,5-lactone 6-phosphate + NADPH + H+ (R02736, EC 1.1.1.363, 1.1.1.49). Catalysed by glucose-6-phosphate 1-dehydrogenase: QY76_12675.
- D-Glucono-1,5-lactone 6-phosphate <=> 6-Phospho-D-gluconate. D-Glucono-1,5-lactone 6-phosphate + H2O <=> 6-Phospho-D-gluconate (R02035, EC 3.1.1.31). Catalysed by 6-phosphogluconolactonase: QY76_12670.
- 6-Phospho-D-gluconate <=> D-Ribulose 5-phosphate. 6-Phospho-D-gluconate + NADP+ <=> D-Ribulose 5-phosphate + CO2 + NADPH + H+ (R01528, EC 1.1.1.44). Catalysed by 6-phosphogluconate dehydrogenase: QY76_14220.
- 6-Phospho-D-gluconate <=> D-Ribulose 5-phosphate. 6-Phospho-D-gluconate + NAD+ <=> D-Ribulose 5-phosphate + CO2 + NADH + H+ (R10221, EC 1.1.1.343). Catalysed by 6-phosphogluconate dehydrogenase: QY76_14220.
- beta-D-Glucose 6-phosphate <=> D-Glucono-1,5-lactone 6-phosphate. beta-D-Glucose 6-phosphate + NAD+ <=> D-Glucono-1,5-lactone 6-phosphate + NADH + H+ (R10907, EC 1.1.1.363). Catalysed by glucose-6-phosphate 1-dehydrogenase: QY76_12675.
- alpha-D-Glucose 6-phosphate <=> beta-D-Fructose 6-phosphate (R02740, EC 5.3.1.9). Catalysed by glucose-6-phosphate isomerase: pgi.
- alpha-D-Glucose 6-phosphate <=> D-Fructose 6-phosphate (R13199, EC 5.3.1.9). Catalysed by glucose-6-phosphate isomerase: pgi.
- D-Glucose 1-phosphate <=> D-Glucose 6-phosphate (R08639, EC 5.4.2.2). Catalysed by phosphoglucomutase: QY76_07490.
- D-Glucose 6-phosphate <=> D-Glucose. ATP + D-Glucose <=> ADP + D-Glucose 6-phosphate (R00299, EC 2.7.1.2). Catalysed by glucokinase: glk (QY76_14465).
- D-Gluconic acid <=> 6-Phospho-D-gluconate. ATP + D-Gluconic acid <=> ADP + 6-Phospho-D-gluconate (R01737, EC 2.7.1.12). Catalysed by gluconokinase: gntK (QY76_02165).
- D-Glucose 6-phosphate <=> D-Fructose 6-phosphate (R00771, EC 5.3.1.9). Catalysed by glucose-6-phosphate isomerase: pgi.
- 1D-myo-Inositol 3-phosphate <=> myo-Inositol. 1D-myo-Inositol 3-phosphate + H2O <=> myo-Inositol + Orthophosphate (R01187, EC 3.1.3.25). Catalysed by myo-inositol-1(or 4)-monophosphatase: QY76_06255.
- myo-Inositol <=> 2,4,6/3,5-Pentahydroxycyclohexanone. myo-Inositol + NAD+ <=> 2,4,6/3,5-Pentahydroxycyclohexanone + NADH + H+ (R01183, EC 1.1.1.18). Catalysed by myo-inositol 2-dehydrogenase / D-chiro-inositol 1-dehydrogenase: QY76_11805.
- Starch <=> D-Glucose 1-phosphate. Starch + Orthophosphate <=> Amylose + D-Glucose 1-phosphate (R02111, EC 2.4.1.1). Catalysed by glycogen phosphorylase: QY76_03925, QY76_03960, QY76_07095.
- L-Homoserine <=> O-Succinyl-L-homoserine. Succinyl-CoA + L-Homoserine <=> CoA + O-Succinyl-L-homoserine (R01777, EC 2.3.1.46). Catalysed by homoserine O-succinyltransferase/O-acetyltransferase: QY76_04575.
- Succinate <=> Succinyl-CoA. ATP + Succinate + CoA <=> ADP + Orthophosphate + Succinyl-CoA (R00405, EC 6.2.1.5). Catalysed by succinyl-CoA synthetase alpha subunit: QY76_07615.
- Succinate <=> Fumarate. Quinone + Succinate <=> Hydroquinone + Fumarate (R02164, EC 1.3.5.1). Catalysed by succinate dehydrogenase flavoprotein subunit: sdhA (QY76_07590); succinate dehydrogenase iron-sulfur subunit: sdhB (QY76_07595); succinate dehydrogenase membrane anchor subunit: sdhD (QY76_07585); succinate dehydrogenase flavoprotein subunit: QY76_01220; succinate dehydrogenase iron-sulfur subunit: QY76_01225; succinate dehydrogenase subunit C: QY76_01230.
- L-Threonine <=> Glycine. L-Threonine <=> Glycine + Acetaldehyde (R00751, EC 4.1.2.48). Catalysed by threonine aldolase: QY76_09240.
- L-Threonine <=> 2-Oxobutanoate. L-Threonine <=> 2-Oxobutanoate + Ammonia (R00996, EC 4.3.1.19). Catalysed by threonine dehydratase: QY76_02395, QY76_15715.
- Fe-coproporphyrin III <=> Coproporphyrin III. Fe-coproporphyrin III + 2 H+ <=> Coproporphyrin III + Fe2+ (R11329, EC 4.99.1.9). Catalysed by protoporphyrin/coproporphyrin ferrochelatase: QY76_15070.
- Aminofructose 6-phosphate <=> Iminoerythrose 4-phosphate. Aminofructose 6-phosphate + D-Ribose 5-phosphate <=> Iminoerythrose 4-phosphate + Sedoheptulose 7-phosphate (R06590, EC 2.2.1.1). Catalysed by transketolase: QY76_05540, QY76_14020, QY76_14025.
- AMP <=> ADP. ATP + AMP <=> 2 ADP (R00127, EC 2.7.4.3). Catalysed by adenylate kinase: adk (QY76_15075).
- IMP <=> 1-(5'-Phosphoribosyl)-5-formamido-4-imidazolecarboxamide. IMP + H2O <=> 1-(5'-Phosphoribosyl)-5-formamido-4-imidazolecarboxamide (R01127, EC 3.5.4.10). Catalysed by phosphoribosylaminoimidazolecarboxamide formyltransferase / IMP cyclohydrolase: purH (QY76_01885).
- IMP <=> Xanthosine 5'-phosphate. IMP + NAD+ + H2O <=> Xanthosine 5'-phosphate + NADH + H+ (R01130, EC 1.1.1.205). Catalysed by IMP dehydrogenase: QY76_06410.
- Xanthosine 5'-phosphate <=> Xanthine. Xanthosine 5'-phosphate + Diphosphate <=> Xanthine + 5-Phospho-alpha-D-ribose 1-diphosphate (R02142, EC 2.4.2.22, 2.4.2.8). Catalysed by hypoxanthine phosphoribosyltransferase: QY76_16945; xanthine phosphoribosyltransferase: QY76_16370.
- Xanthosine 5'-phosphate <=> Xanthosine. Xanthosine 5'-phosphate + H2O <=> Xanthosine + Orthophosphate (R02719, EC 3.1.3.5). Catalysed by 5'-nucleotidase: QY76_07415; 5'/3'-nucleotidase: surE (QY76_05930); 5'-nucleotidase / UDP-sugar diphosphatase: ushA (QY76_15040).
- Xanthosine <=> Xanthine. Xanthosine + Orthophosphate <=> Xanthine + alpha-D-Ribose 1-phosphate (R02297, EC 2.4.2.1). Catalysed by purine-nucleoside phosphorylase: QY76_06570, QY76_10225; purine-nucleoside phosphorylase: deoD (QY76_00455); purine/pyrimidine-nucleoside phosphorylase: QY76_14885.
- L-Asparagine <=> L-Aspartate. ATP + L-Aspartate + Ammonia <=> AMP + Diphosphate + L-Asparagine (R00483, EC 6.3.1.1). Catalysed by aspartate--ammonia ligase: QY76_02925.
- L-Asparagine <=> L-Aspartate. L-Asparagine + H2O <=> L-Aspartate + Ammonia (R00485, EC 3.5.1.1). Catalysed by L-asparaginase: ansB (QY76_09425), ansA (QY76_12480).
- L-Asparagine <=> L-Aspartate. ATP + L-Aspartate + L-Glutamine + H2O <=> AMP + Diphosphate + L-Asparagine + L-Glutamate (R00578, EC 6.3.5.4). Catalysed by asparagine synthase (glutamine-hydrolysing): asnB (QY76_07410).
- N-Acetylornithine <=> L-Ornithine. N-Acetylornithine + H2O <=> Acetate + L-Ornithine (R00669, EC 3.5.1.16). Catalysed by acetylornithine deacetylase: QY76_03135.
- Ethanol <=> Acetaldehyde. Ethanol + NAD+ <=> Acetaldehyde + NADH + H+ (R00754, EC 1.1.1.1). Catalysed by acetaldehyde dehydrogenase / alcohol dehydrogenase: QY76_12395; alcohol dehydrogenase: QY76_16480.
- 5-Phosphoribosylamine <=> 5-Phospho-alpha-D-ribose 1-diphosphate. 5-Phosphoribosylamine + Diphosphate + L-Glutamate <=> L-Glutamine + 5-Phospho-alpha-D-ribose 1-diphosphate + H2O (R01072, EC 2.4.2.14). Catalysed by amidophosphoribosyltransferase: QY76_08315.
- L-Leucine <=> 4-Methyl-2-oxopentanoate. L-Leucine + 2-Oxoglutarate <=> 4-Methyl-2-oxopentanoate + L-Glutamate (R01090, EC 2.6.1.42). Catalysed by branched-chain amino acid aminotransferase: QY76_02405.
- alpha-D-Glucose <=> beta-D-Glucose (R01602, EC 5.1.3.3). Catalysed by aldose 1-epimerase: QY76_01360, galM (QY76_07715), QY76_07790.
- beta-D-Glucose <=> beta-D-Glucose 6-phosphate. ATP + beta-D-Glucose <=> ADP + beta-D-Glucose 6-phosphate (R01600, EC 2.7.1.2). Catalysed by glucokinase: glk.
- Apo-[acyl-carrier protein] <=> Acyl-carrier protein. CoA + Apo-[acyl-carrier protein] <=> Adenosine 3',5'-bisphosphate + Acyl-carrier protein (R01625, EC 2.7.8.7). Catalysed by holo-[acyl-carrier protein] synthase: acpS (QY76_06925); enterobactin synthetase component D / holo-[acyl-carrier protein] synthase: QY76_10140.
- alpha-D-Glucose <=> alpha-D-Glucose 6-phosphate. ATP + alpha-D-Glucose <=> ADP + alpha-D-Glucose 6-phosphate (R01786, EC 2.7.1.2). Catalysed by glucokinase: glk.
- N-Acetylornithine <=> N-Acetyl-L-glutamate 5-semialdehyde. N-Acetylornithine + 2-Oxoglutarate <=> N-Acetyl-L-glutamate 5-semialdehyde + L-Glutamate (R02283, EC 2.6.1.11). Catalysed by acetylornithine/N-succinyldiaminopimelate aminotransferase: argD (QY76_04235).
- Bilirubin beta-diglucuronide <=> D-Urobilinogen. Bilirubin beta-diglucuronide + 2 H2O + 3 Reduced acceptor <=> D-Urobilinogen + 2 D-Glucuronate + 3 Acceptor (R04979, EC 3.2.1.31). Catalysed by beta-glucuronidase: QY76_05255.
- Prunasin <=> Mandelonitrile. Prunasin + H2O <=> Mandelonitrile + D-Glucose (R02558, EC 3.2.1.21). Catalysed by beta-glucosidase: QY76_02660, QY76_05995, QY76_08505.
- Prunasin <=> Amygdalin. Prunasin + D-Glucose <=> Amygdalin + H2O (R02985, EC 3.2.1.21). Catalysed by beta-glucosidase: QY76_02660, QY76_05995, QY76_08505.
- 5-Phosphoribosylamine <=> 5'-Phosphoribosylglycinamide. ATP + 5-Phosphoribosylamine + Glycine <=> ADP + Orthophosphate + 5'-Phosphoribosylglycinamide (R04144, EC 6.3.4.13). Catalysed by phosphoribosylamine---glycine ligase: QY76_01890.
- 5'-Phosphoribosylglycinamide <=> 5'-Phosphoribosyl-N-formylglycinamide. 10-Formyltetrahydrofolate + 5'-Phosphoribosylglycinamide <=> Tetrahydrofolate + 5'-Phosphoribosyl-N-formylglycinamide (R04325, EC 2.1.2.2). Catalysed by phosphoribosylglycinamide formyltransferase 1: purN (QY76_14820), QY76_15285.
- 5'-Phosphoribosyl-N-formylglycinamide <=> 2-(Formamido)-N1-(5'-phosphoribosyl)acetamidine. ATP + 5'-Phosphoribosyl-N-formylglycinamide + L-Glutamine + H2O <=> ADP + Orthophosphate + 2-(Formamido)-N1-(5'-phosphoribosyl)acetamidine + L-Glutamate (R04463, EC 6.3.5.3). Catalysed by phosphoribosylformylglycinamidine synthase: QY76_16460.
- 2-(Formamido)-N1-(5'-phosphoribosyl)acetamidine <=> Aminoimidazole ribotide. ATP + 2-(Formamido)-N1-(5'-phosphoribosyl)acetamidine <=> ADP + Orthophosphate + Aminoimidazole ribotide (R04208, EC 6.3.3.1). Catalysed by phosphoribosylformylglycinamidine cyclo-ligase: QY76_14815.
- Aminoimidazole ribotide <=> 5-Carboxyamino-1-(5-phospho-D-ribosyl)imidazole. ATP + Aminoimidazole ribotide + HCO3- <=> ADP + Orthophosphate + 5-Carboxyamino-1-(5-phospho-D-ribosyl)imidazole (R07404, EC 6.3.4.18). Catalysed by 5-(carboxyamino)imidazole ribonucleotide synthase: QY76_07005.
- 5-Carboxyamino-1-(5-phospho-D-ribosyl)imidazole <=> 1-(5-Phospho-D-ribosyl)-5-amino-4-imidazolecarboxylate (R07405, EC 5.4.99.18). Catalysed by 5-(carboxyamino)imidazole ribonucleotide mutase: purE (QY76_07010).
- 1-(5-Phospho-D-ribosyl)-5-amino-4-imidazolecarboxylate <=> 1-(5'-Phosphoribosyl)-5-amino-4-(N-succinocarboxamide)-imidazole. ATP + 1-(5-Phospho-D-ribosyl)-5-amino-4-imidazolecarboxylate + L-Aspartate <=> ADP + Orthophosphate + 1-(5'-Phosphoribosyl)-5-amino-4-(N-succinocarboxamide)-imidazole (R04591, EC 6.3.2.6). Catalysed by phosphoribosylaminoimidazole-succinocarboxamide synthase: QY76_14755.
- 1-(5'-Phosphoribosyl)-5-amino-4-(N-succinocarboxamide)-imidazole <=> 1-(5'-Phosphoribosyl)-5-amino-4-imidazolecarboxamide. 1-(5'-Phosphoribosyl)-5-amino-4-(N-succinocarboxamide)-imidazole <=> Fumarate + 1-(5'-Phosphoribosyl)-5-amino-4-imidazolecarboxamide (R04559, EC 4.3.2.2). Catalysed by adenylosuccinate lyase: QY76_09945.
- 1-(5'-Phosphoribosyl)-5-amino-4-imidazolecarboxamide <=> 1-(5'-Phosphoribosyl)-5-formamido-4-imidazolecarboxamide. 10-Formyltetrahydrofolate + 1-(5'-Phosphoribosyl)-5-amino-4-imidazolecarboxamide <=> Tetrahydrofolate + 1-(5'-Phosphoribosyl)-5-formamido-4-imidazolecarboxamide (R04560, EC 2.1.2.3). Catalysed by phosphoribosylaminoimidazolecarboxamide formyltransferase / IMP cyclohydrolase: purH.
- 5'-Phosphoribosylglycinamide <=> 5'-Phosphoribosyl-N-formylglycinamide. Formate + ATP + 5'-Phosphoribosylglycinamide <=> ADP + Orthophosphate + 5'-Phosphoribosyl-N-formylglycinamide (R06974, EC 6.3.1.21). Catalysed by phosphoribosylglycinamide formyltransferase 2: QY76_11080.
- 2-Octaprenyl-6-methoxy-1,4-benzoquinone <=> 2-Octaprenyl-3-methyl-6-methoxy-1,4-benzoquinone. 2-Octaprenyl-6-methoxy-1,4-benzoquinone + S-Adenosyl-L-methionine <=> 2-Octaprenyl-3-methyl-6-methoxy-1,4-benzoquinone + S-Adenosyl-L-homocysteine (R04990). Catalysed by demethylmenaquinone methyltransferase / 2-methoxy-6-polyprenyl-1,4-benzoquinol methylase: ubiE.
- 2-Octaprenyl-3-methyl-5-hydroxy-6-methoxy-1,4-benzoquinone <=> Ubiquinone-8. 2-Octaprenyl-3-methyl-5-hydroxy-6-methoxy-1,4-benzoquinone + S-Adenosyl-L-methionine <=> Ubiquinone-8 + S-Adenosyl-L-homocysteine (R05614, EC 2.1.1.64). Catalysed by 2-polyprenyl-6-hydroxyphenyl methylase / 3-demethylubiquinone-9 3-methyltransferase: QY76_08665.
- UDP-glucose <=> D-Glucose 1-phosphate. UTP + D-Glucose 1-phosphate <=> Diphosphate + UDP-glucose (R00289, EC 2.7.7.9). Catalysed by UTP--glucose-1-phosphate uridylyltransferase: QY76_12410, QY76_14265.
- D-Fructose <=> D-Fructose 6-phosphate. ATP + D-Fructose <=> ADP + D-Fructose 6-phosphate (R00760, EC 2.7.1.4). Catalysed by fructokinase: QY76_14870.
- Sucrose <=> D-Fructose. Sucrose + H2O <=> D-Fructose + D-Glucose (R00801, EC 3.2.1.20). Catalysed by alpha-glucosidase: QY76_15415.
- Enzyme N6-(dihydrolipoyl)lysine + NAD+ <=> Enzyme N6-(lipoyl)lysine + NADH + H+ (R07618, EC 1.8.1.4). Catalysed by dihydrolipoyl dehydrogenase: QY76_03160, QY76_16980.

## Other genes on the map
- glpE (QY76_03905): thiosulfate sulfurtransferase [K02439; EC 2.8.1.1]
- QY76_09730: phosphate acyltransferase [K03621; EC 2.3.1.274]

## Modules complete in this genome
- Valine/isoleucine biosynthesis, pyruvate => valine / 2-oxobutanoate => isoleucine (M00019)
- Cysteine biosynthesis, serine => cysteine (M00021)
- Shikimate pathway, phosphoenolpyruvate + erythrose-4P => chorismate (M00022)
- Tryptophan biosynthesis, chorismate => tryptophan (M00023)
- Riboflavin biosynthesis, plants and bacteria, GTP => riboflavin/FMN/FAD (M00125)
- Histidine biosynthesis, PRPP => histidine (M00026)
- Ubiquinone biosynthesis, prokaryotes, chorismate (+ polyprenyl-PP) => ubiquinol (M00117)
- Pantothenate biosynthesis, valine/L-aspartate => pantothenate (M00119)
- Threonine biosynthesis, aspartate => homoserine => threonine (M00018)
- Heme biosynthesis, plants and bacteria, glutamate => heme (M00121)
- Leucine biosynthesis, 2-oxoisovalerate => 2-oxoisocaproate (M00432)
- Siroheme biosynthesis, glutamyl-tRNA => siroheme (M00846)

## Related pathways
- Glycolysis / Gluconeogenesis; Citrate cycle (TCA cycle); Pentose phosphate pathway; Ascorbate and aldarate metabolism; Ubiquinone and other terpenoid-quinone biosynthesis; Arginine biosynthesis; Purine metabolism; Alanine, aspartate and glutamate metabolism; Glycine, serine and threonine metabolism; Monobactam biosynthesis; Cysteine and methionine metabolism; Valine, leucine and isoleucine degradation; Valine, leucine and isoleucine biosynthesis; Lysine biosynthesis; Carbapenem biosynthesis; Histidine metabolism; Tryptophan metabolism; Phenylalanine, tyrosine and tryptophan biosynthesis; Novobiocin biosynthesis; Phosphonate and phosphinate metabolism; Cyanoamino acid metabolism; Starch and sucrose metabolism; Streptomycin biosynthesis; Polyketide sugar unit biosynthesis; Acarbose and validamycin biosynthesis; Glycerophospholipid metabolism; alpha-Linolenic acid metabolism; Glyoxylate and dicarboxylate metabolism; Butanoate metabolism; Riboflavin metabolism; Pantothenate and CoA biosynthesis; Porphyrin metabolism; Terpenoid backbone biosynthesis; Biosynthesis of various plant secondary metabolites; Biosynthesis of siderophore group nonribosomal peptides
